A KEGG organism pathway
Organism: Klebsiella sp. X13 (Prokaryotes > Bacteria > Enterobacteria > Klebsiella)
Projected from a reference pathway through KEGG orthologs, so not all of it need apply to this organism.

[Reaction sequence 1]
1) 5-Phospho-alpha-D-ribose 1-diphosphate + L-Glutamine => 5-Phosphoribosylamine. 5-Phosphoribosylamine + Diphosphate + L-Glutamate <=> L-Glutamine + 5-Phospho-alpha-D-ribose 1-diphosphate + H2O (R01072, EC 2.4.2.14). Catalysed by amidophosphoribosyltransferase: DSD31_07355.
2) 5-Phosphoribosylamine => 5'-Phosphoribosylglycinamide. ATP + 5-Phosphoribosylamine + Glycine <=> ADP + Orthophosphate + 5'-Phosphoribosylglycinamide (R04144, EC 6.3.4.13). Catalysed by phosphoribosylamine---glycine ligase: DSD31_24445.
3) 5'-Phosphoribosylglycinamide => 5'-Phosphoribosyl-N-formylglycinamide. 10-Formyltetrahydrofolate + 5'-Phosphoribosylglycinamide <=> Tetrahydrofolate + 5'-Phosphoribosyl-N-formylglycinamide (R04325, EC 2.1.2.2). Catalysed by phosphoribosylglycinamide formyltransferase 1: DSD31_06735. Alternatively: Formate + ATP + 5'-Phosphoribosylglycinamide <=> ADP + Orthophosphate + 5'-Phosphoribosyl-N-formylglycinamide (R06974, EC 6.3.1.21). Catalysed by phosphoribosylglycinamide formyltransferase 2: DSD31_09385.
4) 5'-Phosphoribosyl-N-formylglycinamide => 2-(Formamido)-N1-(5'-phosphoribosyl)acetamidine. ATP + 5'-Phosphoribosyl-N-formylglycinamide + L-Glutamine + H2O <=> ADP + Orthophosphate + 2-(Formamido)-N1-(5'-phosphoribosyl)acetamidine + L-Glutamate (R04463, EC 6.3.5.3). Catalysed by phosphoribosylformylglycinamidine synthase: DSD31_06435.
5) 2-(Formamido)-N1-(5'-phosphoribosyl)acetamidine => Aminoimidazole ribotide. ATP + 2-(Formamido)-N1-(5'-phosphoribosyl)acetamidine <=> ADP + Orthophosphate + Aminoimidazole ribotide (R04208, EC 6.3.3.1). Catalysed by phosphoribosylformylglycinamidine cyclo-ligase: DSD31_06740.
6) Aminoimidazole ribotide => 5-Carboxyamino-1-(5-phospho-D-ribosyl)imidazole. ATP + Aminoimidazole ribotide + HCO3- <=> ADP + Orthophosphate + 5-Carboxyamino-1-(5-phospho-D-ribosyl)imidazole (R07404, EC 6.3.4.18). Catalysed by 5-(carboxyamino)imidazole ribonucleotide synthase: DSD31_19380.
7) 5-Carboxyamino-1-(5-phospho-D-ribosyl)imidazole <=> 1-(5-Phospho-D-ribosyl)-5-amino-4-imidazolecarboxylate (R07405, EC 5.4.99.18). Catalysed by 5-(carboxyamino)imidazole ribonucleotide mutase: purE (DSD31_19375).
8) 1-(5-Phospho-D-ribosyl)-5-amino-4-imidazolecarboxylate <=> 1-(5'-Phosphoribosyl)-5-amino-4-(N-succinocarboxamide)-imidazole. ATP + 1-(5-Phospho-D-ribosyl)-5-amino-4-imidazolecarboxylate + L-Aspartate <=> ADP + Orthophosphate + 1-(5'-Phosphoribosyl)-5-amino-4-(N-succinocarboxamide)-imidazole (R04591, EC 6.3.2.6). Catalysed by phosphoribosylaminoimidazole-succinocarboxamide synthase: DSD31_06810.
9) 1-(5'-Phosphoribosyl)-5-amino-4-(N-succinocarboxamide)-imidazole <=> 1-(5'-Phosphoribosyl)-5-amino-4-imidazolecarboxamide. 1-(5'-Phosphoribosyl)-5-amino-4-(N-succinocarboxamide)-imidazole <=> Fumarate + 1-(5'-Phosphoribosyl)-5-amino-4-imidazolecarboxamide (R04559, EC 4.3.2.2). Catalysed by adenylosuccinate lyase: DSD31_15550.
10) 1-(5'-Phosphoribosyl)-5-amino-4-imidazolecarboxamide => 1-(5'-Phosphoribosyl)-5-formamido-4-imidazolecarboxamide. 10-Formyltetrahydrofolate + 1-(5'-Phosphoribosyl)-5-amino-4-imidazolecarboxamide <=> Tetrahydrofolate + 1-(5'-Phosphoribosyl)-5-formamido-4-imidazolecarboxamide (R04560, EC 2.1.2.3). Catalysed by phosphoribosylaminoimidazolecarboxamide formyltransferase / IMP cyclohydrolase: purH (DSD31_24440).
11) 1-(5'-Phosphoribosyl)-5-formamido-4-imidazolecarboxamide <=> IMP. IMP + H2O <=> 1-(5'-Phosphoribosyl)-5-formamido-4-imidazolecarboxamide (R01127, EC 3.5.4.10). Catalysed by phosphoribosylaminoimidazolecarboxamide formyltransferase / IMP cyclohydrolase: purH.

[Reaction sequence 2]
1) IMP => Xanthosine 5'-phosphate. IMP + NAD+ + H2O <=> Xanthosine 5'-phosphate + NADH + H+ (R01130, EC 1.1.1.205). Catalysed by IMP dehydrogenase: DSD31_06685.
2) Xanthosine 5'-phosphate => GMP. ATP + Xanthosine 5'-phosphate + Ammonia <=> AMP + Diphosphate + GMP (R01230, EC 6.3.5.2). Catalysed by GMP synthase (glutamine-hydrolysing): DSD31_06690, DSD31_06960, DSD31_13055. Alternatively: ATP + Xanthosine 5'-phosphate + L-Glutamine + H2O <=> AMP + Diphosphate + GMP + L-Glutamate (R01231, EC 6.3.5.2). Catalysed by GMP synthase (glutamine-hydrolysing): DSD31_06690, DSD31_06960, DSD31_13055.
3) GMP <=> GDP. ATP + GMP <=> ADP + GDP (R00332, EC 2.7.4.8). Catalysed by guanylate kinase: DSD31_00610.
4) GDP <=> GTP. ATP + GDP <=> ADP + GTP (R00330, EC 2.7.4.6). Catalysed by nucleoside-diphosphate kinase: DSD31_06630.

[Reaction sequence 3]
1) IMP => N6-(1,2-Dicarboxyethyl)-AMP. GTP + IMP + L-Aspartate <=> GDP + Orthophosphate + N6-(1,2-Dicarboxyethyl)-AMP (R01135, EC 6.3.4.4). Catalysed by adenylosuccinate synthase: DSD31_23520.
2) N6-(1,2-Dicarboxyethyl)-AMP => AMP. N6-(1,2-Dicarboxyethyl)-AMP <=> Fumarate + AMP (R01083, EC 4.3.2.2). Catalysed by adenylosuccinate lyase: DSD31_15550.
3) AMP <=> ADP. ATP + AMP <=> 2 ADP (R00127, EC 2.7.4.3). Catalysed by adenylate kinase: DSD31_19515.
4) ADP <=> ATP. ATP + NDP <=> ADP + Nucleoside triphosphate (R00331, EC 2.7.4.6). Catalysed by nucleoside-diphosphate kinase: DSD31_06630.

[Reaction sequence 4]
1) ADP => dADP. dADP + Thioredoxin disulfide + H2O <=> Thioredoxin + ADP (R02017, EC 1.17.4.1). Catalysed by ribonucleoside-diphosphate reductase alpha chain: nrdE (DSD31_05690), DSD31_07680; ribonucleoside-diphosphate reductase beta chain: nrdF (DSD31_05685), DSD31_07675.
2) dADP <=> dATP. ATP + dADP <=> ADP + dATP (R01137, EC 2.7.4.6). Catalysed by nucleoside-diphosphate kinase: DSD31_06630.
3) New starting compound: GDP => dGDP. dGDP + Thioredoxin disulfide + H2O <=> GDP + Thioredoxin (R02019, EC 1.17.4.1). Catalysed by ribonucleoside-diphosphate reductase alpha chain: nrdE, DSD31_07680; ribonucleoside-diphosphate reductase beta chain: nrdF, DSD31_07675.
4) dGDP <=> dGTP. ATP + dGDP <=> ADP + dGTP (R01857, EC 2.7.4.6). Catalysed by nucleoside-diphosphate kinase: DSD31_06630.
5) New starting compound: CDP => dCDP. dCDP + Thioredoxin disulfide + H2O <=> Thioredoxin + CDP (R02024, EC 1.17.4.1). Catalysed by ribonucleoside-diphosphate reductase alpha chain: nrdE, DSD31_07680; ribonucleoside-diphosphate reductase beta chain: nrdF, DSD31_07675.
6) dCDP => dCTP. ATP + dCDP <=> ADP + dCTP (R02326, EC 2.7.4.6). Catalysed by nucleoside-diphosphate kinase: DSD31_06630.
7) New starting compound: UDP => dUDP. dUDP + Thioredoxin disulfide + H2O <=> Thioredoxin + UDP (R02018, EC 1.17.4.1). Catalysed by ribonucleoside-diphosphate reductase alpha chain: nrdE, DSD31_07680; ribonucleoside-diphosphate reductase beta chain: nrdF, DSD31_07675.
8) dUDP => dUTP. ATP + dUDP <=> ADP + dUTP (R02331, EC 2.7.4.6). Catalysed by nucleoside-diphosphate kinase: DSD31_06630.

[Reaction sequence 5 (genes listed for only part of it)]
1) Xanthine => Urate. Reaction R02103 or R02107. No gene is listed for this step.
2) Urate => 5-Hydroxyisourate. Urate + NADH + H+ + Oxygen <=> 5-Hydroxyisourate + NAD+ + H2O (R09514, EC 1.14.13.113). Catalysed by FAD-dependent urate hydroxylase: hpxO (DSD31_16360).
3) 5-Hydroxyisourate => 5-Hydroxy-2-oxo-4-ureido-2,5-dihydro-1H-imidazole-5-carboxylate. 5-Hydroxyisourate + H2O <=> 5-Hydroxy-2-oxo-4-ureido-2,5-dihydro-1H-imidazole-5-carboxylate (R06601, EC 3.5.2.17). Catalysed by 5-hydroxyisourate hydrolase: uraH (DSD31_05970), uraH (DSD31_16350).
4) 5-Hydroxy-2-oxo-4-ureido-2,5-dihydro-1H-imidazole-5-carboxylate => (S)-Allantoin. 5-Hydroxy-2-oxo-4-ureido-2,5-dihydro-1H-imidazole-5-carboxylate <=> (S)-Allantoin + CO2 (R06604, EC 4.1.1.97). Catalysed by 2-oxo-4-hydroxy-4-carboxy-5-ureidoimidazoline decarboxylase: uraD (DSD31_16355).
5) (S)-Allantoin <=> Allantoate. (S)-Allantoin + H2O <=> Allantoate (R02425, EC 3.5.2.5). Catalysed by allantoinase: puuE (DSD31_16325).
6) Allantoate <=> Urea. Reaction R02422. No gene is listed for this step.

[Reaction sequence 6 (genes listed for only part of it)]
1) AMP => IMP. Reaction R00181. No gene is listed for this step.
2) IMP => Inosine. IMP + H2O <=> Inosine + Orthophosphate (R01126, EC 3.1.3.5, 3.1.3.-). Catalysed by 5'-nucleotidase: DSD31_18115; 5'/3'-nucleotidase: DSD31_05270, surE (DSD31_22680); 5'-nucleotidase / UDP-sugar diphosphatase: DSD31_19490; GMP/IMP 5'-nucleotidase: DSD31_01920.
3) From the substrate of step 1: AMP => Adenosine. AMP + H2O <=> Adenosine + Orthophosphate (R00183, EC 3.1.3.5). Catalysed by 5'-nucleotidase: DSD31_18115; 5'/3'-nucleotidase: DSD31_05270, surE; 5'-nucleotidase / UDP-sugar diphosphatase: DSD31_19490.
4) Adenosine => Inosine. Adenosine + H2O <=> Inosine + Ammonia (R01560, EC 3.5.4.4). Catalysed by adenosine deaminase: DSD31_11600; purine-nucleoside/S-methyl-5'-thioadenosine phosphorylase / adenosine deaminase: DSD31_06260, DSD31_10740.
5) Inosine <=> Hypoxanthine. Inosine + Orthophosphate <=> Hypoxanthine + alpha-D-Ribose 1-phosphate (R01863, EC 2.4.2.1). Catalysed by purine-nucleoside phosphorylase: deoD (DSD31_21980); purine-nucleoside/S-methyl-5'-thioadenosine phosphorylase / adenosine deaminase: DSD31_06260, DSD31_10740; purine/pyrimidine-nucleoside phosphorylase: DSD31_20140.
6) Hypoxanthine => Xanthine. Reaction R01768 or R01769. No gene is listed for this step.
7) Xanthine => Urate. Reaction R02103 or R02107. No gene is listed for this step.

[Reaction sequence 7 (genes listed for only part of it)]
1) GMP => Guanosine. GMP + H2O <=> Guanosine + Orthophosphate (R01227, EC 3.1.3.5, 3.1.3.-). Catalysed by 5'-nucleotidase: DSD31_18115; 5'/3'-nucleotidase: DSD31_05270, surE; 5'-nucleotidase / UDP-sugar diphosphatase: DSD31_19490; GMP/IMP 5'-nucleotidase: DSD31_01920.
2) Guanosine <=> Guanine. Guanosine + Orthophosphate <=> Guanine + alpha-D-Ribose 1-phosphate (R02147, EC 2.4.2.1). Catalysed by purine-nucleoside phosphorylase: deoD; purine-nucleoside/S-methyl-5'-thioadenosine phosphorylase / adenosine deaminase: DSD31_06260, DSD31_10740; purine/pyrimidine-nucleoside phosphorylase: DSD31_20140.
3) Guanine => Xanthine. Guanine + H2O <=> Xanthine + Ammonia (R01676, EC 3.5.4.3). Catalysed by guanine deaminase: DSD31_07160, guaD (DSD31_16345).
4) Xanthine => Urate. Reaction R02103 or R02107. No gene is listed for this step.

[Further reactions]
* D-Ribose 5-phosphate => 5-Phospho-alpha-D-ribose 1-diphosphate. ATP + D-Ribose 5-phosphate <=> AMP + 5-Phospho-alpha-D-ribose 1-diphosphate (R01049, EC 2.7.6.1). Catalysed by ribose-phosphate pyrophosphokinase: DSD31_10170.
* 1-(5'-Phosphoribosyl)-5-amino-4-imidazolecarboxamide <=> 5-Amino-4-imidazolecarboxyamide. 1-(5'-Phosphoribosyl)-5-amino-4-imidazolecarboxamide + Diphosphate <=> 5-Amino-4-imidazolecarboxyamide + 5-Phospho-alpha-D-ribose 1-diphosphate (R04378, EC 2.4.2.7). Catalysed by adenine phosphoribosyltransferase: DSD31_19540.
* AMP => Adenine. AMP + H2O <=> Adenine + D-Ribose 5-phosphate (R00182, EC 3.2.2.4). Catalysed by AMP nucleosidase: DSD31_08830; pyrimidine/purine-5'-nucleotide nucleosidase: DSD31_05085.
* Adenine => Hypoxanthine. Adenine + H2O <=> Hypoxanthine + Ammonia (R01244, EC 3.5.4.2). Catalysed by adenine deaminase: DSD31_08150.
* Hypoxanthine => IMP. IMP + Diphosphate <=> Hypoxanthine + 5-Phospho-alpha-D-ribose 1-diphosphate (R01132, EC 2.4.2.8). Catalysed by hypoxanthine phosphoribosyltransferase: DSD31_21215.
* Adenine <=> Deoxyadenosine. Deoxyadenosine + Orthophosphate <=> Adenine + 2-Deoxy-D-ribose 1-phosphate (R02557, EC 2.4.2.1). Catalysed by purine-nucleoside phosphorylase: deoD.
* dAMP <=> dADP. ATP + dAMP <=> ADP + dADP (R01547, EC 2.7.4.3). Catalysed by adenylate kinase: DSD31_19515.
* dAMP <=> Deoxyadenosine. dAMP + H2O <=> Deoxyadenosine + Orthophosphate (R02088, EC 3.1.3.5, 3.1.3.89). Catalysed by 5'-nucleotidase: DSD31_18115; 5'/3'-nucleotidase: DSD31_05270, surE; 5'-deoxynucleotidase: DSD31_07480; 5'-nucleotidase / UDP-sugar diphosphatase: DSD31_19490.
* Deoxyadenosine => Deoxyinosine. Deoxyadenosine + H2O <=> Deoxyinosine + Ammonia (R02556, EC 3.5.4.4). Catalysed by adenosine deaminase: DSD31_11600.
* Deoxyinosine <=> Hypoxanthine. Deoxyinosine + Orthophosphate <=> Hypoxanthine + 2-Deoxy-D-ribose 1-phosphate (R02748, EC 2.4.2.1). Catalysed by purine-nucleoside phosphorylase: deoD.
* AMP <=> Adenine. AMP + Diphosphate <=> Adenine + 5-Phospho-alpha-D-ribose 1-diphosphate (R00190, EC 2.4.2.7). Catalysed by adenine phosphoribosyltransferase: DSD31_19540.
* Inosine <=> IMP. ATP + Inosine <=> ADP + IMP (R01131, EC 2.7.1.73). Catalysed by inosine kinase: DSD31_19505.
* Adenosine <=> Adenine. Adenosine + Orthophosphate <=> Adenine + alpha-D-Ribose 1-phosphate (R01561, EC 2.4.2.1). Catalysed by purine-nucleoside phosphorylase: deoD; purine-nucleoside/S-methyl-5'-thioadenosine phosphorylase / adenosine deaminase: DSD31_06260, DSD31_10740; purine/pyrimidine-nucleoside phosphorylase: DSD31_20140.
* Xanthine => Xanthosine 5'-phosphate. Xanthosine 5'-phosphate + Diphosphate <=> Xanthine + 5-Phospho-alpha-D-ribose 1-diphosphate (R02142, EC 2.4.2.22, 2.4.2.8). Catalysed by hypoxanthine phosphoribosyltransferase: DSD31_21215; xanthine phosphoribosyltransferase: DSD31_20580.
* Xanthosine 5'-phosphate => Xanthosine. Xanthosine 5'-phosphate + H2O <=> Xanthosine + Orthophosphate (R02719, EC 3.1.3.5). Catalysed by 5'-nucleotidase: DSD31_18115; 5'/3'-nucleotidase: DSD31_05270, surE; 5'-nucleotidase / UDP-sugar diphosphatase: DSD31_19490.
* Xanthosine <=> Xanthine. Xanthosine + Orthophosphate <=> Xanthine + alpha-D-Ribose 1-phosphate (R02297, EC 2.4.2.1). Catalysed by purine-nucleoside phosphorylase: deoD; purine/pyrimidine-nucleoside phosphorylase: DSD31_20140.
* (S)-Allantoin <=> (R)(-)-Allantoin (R03925, EC 5.1.99.3). Catalysed by allantoin racemase: DSD31_16330.
* Allantoate => (S)-Ureidoglycine. Allantoate + H2O <=> (S)-Ureidoglycine + Ammonia + CO2 (R02423, EC 3.5.3.9). Catalysed by allantoate deiminase: hpxK (DSD31_16270).
* Urea => HCO3- + Ammonia. Urea + 2 H2O <=> HCO3- + 2 Ammonia (R13420, EC 3.5.1.5). Catalysed by urease subunit alpha: ureC (DSD31_03435); urease subunit beta: DSD31_03440; urease subunit gamma: DSD31_03445.
* Oxalureate => Oxamate + Carbamoyl phosphate. Carbamoyl phosphate + Oxamate <=> Orthophosphate + Oxalureate (R02937, EC 2.1.3.5). Catalysed by oxamate carbamoyltransferase: DSD31_16315.
* Carbamoyl phosphate => HCO3- + Ammonia. ATP + Ammonia + HCO3- <=> ADP + Carbamoyl phosphate + H2O (R00150, EC 2.7.2.2). Catalysed by carbamate kinase: arcC (DSD31_11235), arcC (DSD31_16490), DSD31_19195, DSD31_23010.
* Oxamate => Oxalate + Ammonia. Oxamate + H2O <=> Oxalate + Ammonia (R11617, EC 3.5.1.126). Catalysed by oxamate amidohydrolase: DSD31_16305.
* (S)-Ureidoglycine => Glycine + Oxalureate. (S)-Ureidoglycine + Glyoxylate <=> Glycine + Oxalureate (R10908, EC 2.6.1.112). Catalysed by (S)-ureidoglycine---glyoxylate transaminase: DSD31_16275.
* P1,P4-Bis(5'-adenosyl)tetraphosphate => ADP. P1,P4-Bis(5'-adenosyl)tetraphosphate + H2O <=> 2 ADP (R00125, EC 3.6.1.41). Catalysed by bis(5'-nucleosyl)-tetraphosphatase (symmetrical): apaH (DSD31_21645).
* ATP => AMP. ATP + H2O <=> AMP + Diphosphate (R00087, EC 3.6.1.9). Catalysed by nucleoside triphosphate diphosphatase: DSD31_05150.
* ATP => 3',5'-Cyclic AMP. ATP <=> 3',5'-Cyclic AMP + Diphosphate (R00089, EC 4.6.1.1). Catalysed by adenylate cyclase, class 1: DSD31_24855.
* 3',5'-Cyclic AMP => AMP. 3',5'-Cyclic AMP + H2O <=> AMP (R00191, EC 3.1.4.53). Catalysed by 3',5'-cyclic-AMP phosphodiesterase: DSD31_03550, DSD31_22920.
* ATP => dATP. ATP + Formate <=> dATP + CO2 + H2O (R11634, EC 1.1.98.6). Catalysed by ribonucleoside-triphosphate reductase (formate): DSD31_23165.
* GMP => IMP. IMP + Ammonia + NADP+ <=> GMP + NADPH + H+ (R01134, EC 1.7.1.7). Catalysed by GMP reductase: DSD31_21350.
* GMP <=> Guanosine. ATP + Guanosine <=> ADP + GMP (R01228, EC 2.7.1.73). Catalysed by inosine kinase: DSD31_19505.
* Guanine => GMP. GMP + Diphosphate <=> Guanine + 5-Phospho-alpha-D-ribose 1-diphosphate (R01229, EC 2.4.2.22, 2.4.2.8). Catalysed by hypoxanthine phosphoribosyltransferase: DSD31_21215; xanthine phosphoribosyltransferase: DSD31_20580.
* dGTP => dGMP. dGTP + H2O <=> dGMP + Diphosphate (R01855, EC 3.6.1.-). Catalysed by XTP/dITP diphosphohydrolase: DSD31_04005.
* dGMP <=> Deoxyguanosine. dGMP + H2O <=> Deoxyguanosine + Orthophosphate (R01968, EC 3.1.3.5, 3.1.3.89). Catalysed by 5'-nucleotidase: DSD31_18115; 5'/3'-nucleotidase: DSD31_05270, surE; 5'-deoxynucleotidase: DSD31_07480; 5'-nucleotidase / UDP-sugar diphosphatase: DSD31_19490.
* dGMP <=> dGDP. ATP + dGMP <=> ADP + dGDP (R02090, EC 2.7.4.8). Catalysed by guanylate kinase: DSD31_00610.
* N6-Succino-2-amino-2'-deoxyadenylate => dZMP. N6-Succino-2-amino-2'-deoxyadenylate <=> dZMP + Fumarate (R12851, EC 4.3.2.2). Catalysed by adenylosuccinate lyase: DSD31_15550.
* dZMP => dZDP. dZMP + ATP <=> dZDP + ADP (R12852, EC 2.7.4.8). Catalysed by guanylate kinase: DSD31_00610.
* dZDP => dZTP. dZDP + ATP <=> dZTP + ADP (R12853, EC 2.7.4.6). Catalysed by nucleoside-diphosphate kinase: DSD31_06630.
* Deoxyguanosine <=> Guanine. Deoxyguanosine + Orthophosphate <=> Guanine + 2-Deoxy-D-ribose 1-phosphate (R01969, EC 2.4.2.1). Catalysed by purine-nucleoside phosphorylase: deoD.
* dGTP => Deoxyguanosine. dGTP + H2O <=> Deoxyguanosine + Triphosphate (R01856, EC 3.1.5.1). Catalysed by dGTPase: DSD31_20980.
* GTP => GMP. GTP + H2O <=> GMP + Diphosphate (R00426, EC 3.6.1.9). Catalysed by nucleoside triphosphate diphosphatase: DSD31_05150.
* GTP => Guanosine 3'-diphosphate 5'-triphosphate. ATP + GTP <=> AMP + Guanosine 3'-diphosphate 5'-triphosphate (R00429, EC 2.7.6.5). Catalysed by GTP pyrophosphokinase: DSD31_05145; GTP diphosphokinase / guanosine-3',5'-bis(diphosphate) 3'-diphosphatase: DSD31_00600.
* Guanosine 3'-diphosphate 5'-triphosphate <=> Guanosine 3',5'-bis(diphosphate). Guanosine 3'-diphosphate 5'-triphosphate + H2O <=> Guanosine 3',5'-bis(diphosphate) + Orthophosphate (R03409, EC 3.6.1.11, 3.6.1.40). Catalysed by exopolyphosphatase / guanosine-5'-triphosphate,3'-diphosphate pyrophosphatase: ppx (DSD31_06725), DSD31_24975.
* Guanosine 3',5'-bis(diphosphate) <=> GDP. Guanosine 3',5'-bis(diphosphate) + H2O <=> GDP + Diphosphate (R00336, EC 3.1.7.2). Catalysed by GTP diphosphokinase / guanosine-3',5'-bis(diphosphate) 3'-diphosphatase: DSD31_00600.
* GTP => 3',5'-Cyclic GMP. GTP <=> 3',5'-Cyclic GMP + Diphosphate (R00434, EC 4.6.1.1). Catalysed by adenylate cyclase, class 1: DSD31_24855.
* GTP => dGTP. GTP + Formate <=> dGTP + CO2 + H2O (R11633, EC 1.1.98.6). Catalysed by ribonucleoside-triphosphate reductase (formate): DSD31_23165.
* ITP => IDP. ITP + H2O <=> IDP + Orthophosphate (R00719, EC 3.6.1.73). Catalysed by inosine/xanthosine triphosphatase: DSD31_21930.
* IDP <=> ITP. ATP + IDP <=> ADP + ITP (R00722, EC 2.7.4.6). Catalysed by nucleoside-diphosphate kinase: DSD31_06630.
* ITP => IMP. ITP + H2O <=> IMP + Diphosphate (R00720, EC 3.6.1.66). Catalysed by XTP/dITP diphosphohydrolase: DSD31_04005; nucleoside triphosphate diphosphatase: DSD31_05150.
* ADP-ribose => D-Ribose 5-phosphate. ADP-ribose + H2O <=> AMP + D-Ribose 5-phosphate (R01054, EC 3.6.1.13, 3.6.1.-). Catalysed by ADP-ribose diphosphatase: DSD31_00450, DSD31_03540; ADP compounds hydrolase: DSD31_01930.
* alpha-D-Ribose 1-phosphate <=> D-Ribose 5-phosphate (R01057, EC 5.4.2.2, 5.4.2.7). Catalysed by phosphoglucomutase: DSD31_18040; phosphopentomutase: deoB (DSD31_21985).
* XTP => Xanthosine 5'-phosphate. XTP + H2O <=> Xanthosine 5'-phosphate + Diphosphate (R02720, EC 3.6.1.66). Catalysed by XTP/dITP diphosphohydrolase: DSD31_04005.
* dIDP <=> dITP. ATP + dIDP <=> ADP + dITP (R03530, EC 2.7.4.6). Catalysed by nucleoside-diphosphate kinase: DSD31_06630.
* dITP => 2'-Deoxyinosine 5'-phosphate. dITP + H2O <=> 2'-Deoxyinosine 5'-phosphate + Diphosphate (R03531, EC 3.6.1.66). Catalysed by XTP/dITP diphosphohydrolase: DSD31_04005.
* 2',3'-Cyclic AMP => 3'-AMP. 2',3'-Cyclic AMP + H2O <=> 3'-AMP (R03537, EC 3.1.4.16). Catalysed by 2',3'-cyclic-nucleotide 2'-phosphodiesterase / 3'-nucleotidase: DSD31_23340.
* 3'-AMP => Adenosine. 3'-AMP + H2O <=> Adenosine + Orthophosphate (R01562, EC 3.1.3.6). Catalysed by 2',3'-cyclic-nucleotide 2'-phosphodiesterase / 3'-nucleotidase: DSD31_23340; 5'/3'-nucleotidase: DSD31_05270, surE.
* 2',3'-Cyclic GMP => Guanosine 3'-phosphate. 2',3'-Cyclic GMP + H2O <=> Guanosine 3'-phosphate (R05135, EC 3.1.4.16). Catalysed by 2',3'-cyclic-nucleotide 2'-phosphodiesterase / 3'-nucleotidase: DSD31_23340.
* Guanosine 3'-phosphate => Guanosine. Guanosine 3'-phosphate + H2O <=> Guanosine + Orthophosphate (R02148, EC 3.1.3.6). Catalysed by 2',3'-cyclic-nucleotide 2'-phosphodiesterase / 3'-nucleotidase: DSD31_23340; 5'/3'-nucleotidase: DSD31_05270, surE.
* Sulfate => Adenylyl sulfate. ATP + Sulfate <=> Diphosphate + Adenylyl sulfate (R00529, EC 2.7.7.4). Catalysed by sulfate adenylyltransferase subunit 1: DSD31_05235; sulfate adenylyltransferase subunit 2: DSD31_05230.
* Adenylyl sulfate => 3'-Phosphoadenylyl sulfate. ATP + Adenylyl sulfate <=> ADP + 3'-Phosphoadenylyl sulfate (R00509, EC 2.7.1.25). Catalysed by adenylylsulfate kinase: cysC (DSD31_05240).

The pathway described above: Purine metabolism - Klebsiella sp. X13
KEGG pathway rao00230
Class: Metabolism > Nucleotide metabolism

[Modules complete in this genome]
* De novo purine biosynthesis, PRPP + glutamine => IMP (M00048)
* Adenine ribonucleotide biosynthesis, IMP => ADP,ATP (M00049)
* Guanine ribonucleotide biosynthesis, IMP => GDP,GTP (M00050)
* Deoxyribonucleotide biosynthesis, ADP/GDP/CDP/UDP => dATP/dGTP/dCTP/dUTP (M00053)
* PRPP biosynthesis, ribose-5P => PRPP (M00005)
